One subsystem of filtered-Reactions.tbl (DriesClose/Validation-PaRMMoSaHN), a genome-scale metabolic model of an organism or community that the file does not name: 4 reactions and 3 genes.

1. 1,4-alpha-D-Glucan:orthophosphate alpha-D-glucosyltransferase, EC 2.4.1.1
   Phosphate + Starch -> Glucose-1-phosphate + Amylose  (cytosol)
   Genes: KDHFCO_09675

2. glycogen phosphorylase, EC 2.4.1.1
   Phosphate + branching glycogen <-> Glucose-1-phosphate + glycogen(n-1)branch  (cytosol)
   Genes: KDHFCO_09675

3. Cyclomaltodextrin dextrin-hydrolase (decyclizing), EC 3.2.1.54, 3.2.1.12, 3.2.1.13
   H2O + Cyclomaltodextrin <-> Maltodextrin  (cytosol)
   Genes: KDHFCO_03910 or KDHFCO_09670

4. R06185, EC 2.4.1.1
   Phosphate + Dextrin -> Glucose-1-phosphate + Amylose  (cytosol)
   Genes: KDHFCO_09675

Subsystem: starch degradation III